Murein Biosynthesis in Chlorobium phaeobacteroides DSM 266
Subsystem of EMBL GEMs Chlorobium phaeobacteroides DSM 266, a genome-scale metabolic model of Chlorobium phaeobacteroides DSM 266. It holds 9 reactions and 4 genes.
The model file names no subsystems; reactions are grouped by the subsystem or pathway that their identifiers have in BiGG, VMH, KEGG or MetaCyc, so a group may be only a fragment of its pathway.

reaction | equation | compartment | EC | gene rule | PMID
Murein D,D-carboxypeptidase (murein5p3p) (periplasm) | H2O + Two linked disacharide pentapeptide and tripeptide murein units (uncrosslinked, middle of chain) -> D-Alanine + Two linked disacharide tetrapeptide and tripeptide murein units (uncrosslinked, middle of chain) | periplasm | 3.4.16.4 | - | -
Murein polymerizing transglycosylase | 2 Undecaprenyl-diphospho-N-acetylmuramoyl-(N-acetylglucosamine)-L-ala-D-glu-meso-2,6-diaminopimeloyl-D-ala-D-ala [cytosol] -> 2 H+ [cytosol] + 2 Undecaprenyl diphosphate [cytosol] + Two linked disacharide pentapeptide murein units (uncrosslinked, middle of chain) [periplasm] | several | - | WP_011744199.1 or WP_015961238.1 | -
Murein crosslinking transpeptidase 1A:(A2pm->D-ala) (periplasm) | Two linked disacharide pentapeptide murein units (uncrosslinked, middle of chain) -> D-Alanine + Two disacharide linked murein units, pentapeptide crosslinked tetrapeptide (A2pm->D-ala) (middle of chain) | periplasm | - | WP_011744696.1 | -
Murein D,D-carboxypeptidase (murein5px4p) (periplasm) | H2O + Two disacharide linked murein units, pentapeptide crosslinked tetrapeptide (A2pm->D-ala) (middle of chain) -> D-Alanine + Two disacharide linked murein units, tetrapeptide corsslinked tetrapeptide (A2pm->D-ala) (middle of chain) | periplasm | 3.4.16.4 | - | -
Murein crosslinking transpeptidase 1B:(A2pm->A2pm) (periplasm) | Two linked disacharide pentapeptide murein units (uncrosslinked, middle of chain) -> D-Alanyl-D-alanine + Two disacharide linked murein units, pentapeptide corsslinked tripeptide (A2pm->A2pm) (middle of chain) | periplasm | - | WP_011744696.1 | -
Murein L,D-carboxypeptidase (murein5px3p) (periplasm) | H2O + Two disacharide linked murein units, pentapeptide corsslinked tripeptide (A2pm->A2pm) (middle of chain) -> D-Alanyl-D-alanine + Two disacharide linked murein units, tripeptide crosslinked tripeptide (A2pm->A2pm) (middle of chain) | periplasm | 3.4.17.13 | - | -
Murein polymerizing transglycosylase 2 (three linked units) | Undecaprenyl-diphospho-N-acetylmuramoyl-(N-acetylglucosamine)-L-ala-D-glu-meso-2,6-diaminopimeloyl-D-ala-D-ala [cytosol] + Two linked disacharide pentapeptide murein units (uncrosslinked, middle of chain) [periplasm] -> H+ [cytosol] + Undecaprenyl diphosphate [cytosol] + Three linked disacharide pentapeptide murein units (uncrosslinked, middle of chain) [periplasm] | several | - | WP_011744077.1 | -
Murein crosslinking transpeptidase 1A:(A2pm->D-ala) (periplasm) | Three linked disacharide pentapeptide murein units (uncrosslinked, middle of chain) -> 2 D-Alanine + Three disacharide linked murein units (pentapeptide crosslinked tetrapeptide (A2pm->D-ala) tetrapeptide corsslinked tetrapeptide (A2pm->D-ala)) (middle of chain) | periplasm | - | WP_011744696.1 | -
Murein D,D-carboxypeptidase (murein5px4px4p) (periplasm) | H2O + Three disacharide linked murein units (pentapeptide crosslinked tetrapeptide (A2pm->D-ala) tetrapeptide corsslinked tetrapeptide (A2pm->D-ala)) (middle of chain) -> D-Alanine + Three disacharide linked murein units (tetrapeptide crosslinked tetrapeptide (A2pm->D-ala) & tetrapeptide corsslinked tetrapeptide (A2pm->D-ala)) (middle of chain) | periplasm | 3.4.16.4 | - | -

Genes: WP_011744696.1, WP_011744199.1, WP_015961238.1, WP_011744077.1